One subsystem of halo_keggmodel_50 (Halo-GEM), a genome-scale metabolic model of an organism that the file does not name: 3 reactions and 4 genes.

1. retinol:NAD+ oxidoreductase, EC 1.1.1.1, 1.1.1.105
   NAD+ + Retinol <=> NADH + H+ + Retinal  (system)
   Genes: TD01GL002898 or TD01GL002994 or TD01GL002798 or TD01GL002741
   Note: Included by getKEGGModelFromOrganism (using HMMs)

2. rxn03415
   Bathorhodopsin => Lumirhodopsin  (system)
   Note: Included by getKEGGModelFromOrganism (using HMMs). Spontaneous reaction

3. rxn04144
   Lumirhodopsin => Metarhodopsin  (system)
   Note: Included by getKEGGModelFromOrganism (using HMMs). Spontaneous reaction

Genes: TD01GL002898, TD01GL002994, TD01GL002798, TD01GL002741

Subsystem: Retinol metabolism